A KEGG organism pathway
Organism: Klebsiella sp. LTGPAF-6F (Prokaryotes > Bacteria > Enterobacteria > Klebsiella)
Genes are placed on KEGG's reference pathway by orthology. The organism may not use every step.

## Reaction sequence 1
1. Acetyl-CoA + Oxaloacetate <=> Citrate. Citrate + CoA <=> Acetyl-CoA + H2O + Oxaloacetate (R00351, EC 2.3.3.1). Catalysed by citrate synthase: BJF97_08920, BJF97_19470.
2. Citrate <=> Isocitrate. Citrate <=> cis-Aconitate + H2O (R01325, EC 4.2.1.3). Catalysed by aconitate hydratase 2 / 2-methylisocitrate dehydratase: BJF97_05350; aconitate hydratase A / 2-methylisocitrate dehydratase: BJF97_12745. Then: Isocitrate <=> cis-Aconitate + H2O (R01900, EC 4.2.1.3). Catalysed by aconitate hydratase 2 / 2-methylisocitrate dehydratase: BJF97_05350; aconitate hydratase A / 2-methylisocitrate dehydratase: BJF97_12745. Alternatively: Citrate <=> Isocitrate (R01324, EC 4.2.1.3). Catalysed by aconitate hydratase 2 / 2-methylisocitrate dehydratase: BJF97_05350; aconitate hydratase A / 2-methylisocitrate dehydratase: BJF97_12745.
3. Isocitrate => 2-Oxoglutarate. Isocitrate + NADP+ <=> Oxalosuccinate + NADPH + H+ (R01899, EC 1.1.1.42). Catalysed by isocitrate dehydrogenase: BJF97_11850. Then: Oxalosuccinate <=> 2-Oxoglutarate + CO2 (R00268, EC 1.1.1.42). Catalysed by isocitrate dehydrogenase: BJF97_11850. Alternatively: Isocitrate + NADP+ <=> 2-Oxoglutarate + CO2 + NADPH + H+ (R00267, EC 1.1.1.42). Catalysed by isocitrate dehydrogenase: BJF97_11850.
4. 2-Oxoglutarate + Enzyme N6-(lipoyl)lysine => [Dihydrolipoyllysine-residue succinyltransferase] S-succinyldihydrolipoyllysine. 2-Oxoglutarate + Thiamin diphosphate <=> 3-Carboxy-1-hydroxypropyl-ThPP + CO2 (R00621, EC 1.2.4.2). Catalysed by 2-oxoglutarate dehydrogenase E1 component: BJF97_08945. Then: 3-Carboxy-1-hydroxypropyl-ThPP + Enzyme N6-(lipoyl)lysine <=> [Dihydrolipoyllysine-residue succinyltransferase] S-succinyldihydrolipoyllysine + Thiamin diphosphate (R03316, EC 1.2.4.2). Catalysed by 2-oxoglutarate dehydrogenase E1 component: BJF97_08945. Alternatively: 2-Oxoglutarate + Enzyme N6-(lipoyl)lysine <=> [Dihydrolipoyllysine-residue succinyltransferase] S-succinyldihydrolipoyllysine + CO2 (R01700, EC 1.2.4.2). Catalysed by 2-oxoglutarate dehydrogenase E1 component: BJF97_08945.
5. [Dihydrolipoyllysine-residue succinyltransferase] S-succinyldihydrolipoyllysine <=> Succinyl-CoA + Enzyme N6-(dihydrolipoyl)lysine. Succinyl-CoA + Enzyme N6-(dihydrolipoyl)lysine <=> CoA + [Dihydrolipoyllysine-residue succinyltransferase] S-succinyldihydrolipoyllysine (R02570, EC 2.3.1.61). Catalysed by 2-oxoglutarate dehydrogenase E2 component (dihydrolipoamide succinyltransferase): BJF97_08950.
6. Enzyme N6-(dihydrolipoyl)lysine <=> Enzyme N6-(lipoyl)lysine. Enzyme N6-(dihydrolipoyl)lysine + NAD+ <=> Enzyme N6-(lipoyl)lysine + NADH + H+ (R07618, EC 1.8.1.4). Catalysed by dihydrolipoyl dehydrogenase: BJF97_05330, BJF97_14665.
7. Succinyl-CoA <=> Succinate. ATP + Succinate + CoA <=> ADP + Orthophosphate + Succinyl-CoA (R00405, EC 6.2.1.5). Catalysed by succinyl-CoA synthetase alpha subunit: BJF97_08960; succinyl-CoA synthetase beta subunit: BJF97_08955.
8. Succinate <=> Fumarate. Quinone + Succinate <=> Hydroquinone + Fumarate (R02164, EC 1.3.5.1). Catalysed by succinate dehydrogenase flavoprotein subunit: BJF97_08935; succinate dehydrogenase iron-sulfur subunit: BJF97_08940; succinate dehydrogenase cytochrome b subunit: sdhC (BJF97_08925); succinate dehydrogenase membrane anchor subunit: BJF97_08930; succinate dehydrogenase flavoprotein subunit: BJF97_03170; succinate dehydrogenase iron-sulfur subunit: BJF97_03165; succinate dehydrogenase subunit C: BJF97_03160; succinate dehydrogenase subunit D: BJF97_03155.
9. Fumarate <=> (S)-Malate. (S)-Malate <=> Fumarate + H2O (R01082, EC 4.2.1.2). Catalysed by fumarate hydratase D: BJF97_16900; fumarate hydratase, class I: BJF97_08985, BJF97_15900, BJF97_16050; fumarate hydratase, class II: BJF97_16045.
10. (S)-Malate => Oxaloacetate. (S)-Malate + NAD+ <=> Oxaloacetate + NADH + H+ (R00342, EC 1.1.1.37). Catalysed by malate dehydrogenase: BJF97_26170. Alternatively: (S)-Malate + Quinone <=> Oxaloacetate + Hydroquinone (R00361, EC 1.1.5.4). Catalysed by malate dehydrogenase (quinone): BJF97_15855, BJF97_20245.

## Reaction sequence 2
1. Pyruvate + Thiamin diphosphate => 2-(alpha-Hydroxyethyl)thiamine diphosphate. Pyruvate + Thiamin diphosphate <=> 2-(alpha-Hydroxyethyl)thiamine diphosphate + CO2 (R00014, EC 1.2.4.1). Catalysed by pyruvate dehydrogenase E1 component: BJF97_05320.
2. 2-(alpha-Hydroxyethyl)thiamine diphosphate + Enzyme N6-(lipoyl)lysine <=> [Dihydrolipoyllysine-residue acetyltransferase] S-acetyldihydrolipoyllysine + Thiamin diphosphate (R03270, EC 1.2.4.1). Catalysed by pyruvate dehydrogenase E1 component: BJF97_05320.
3. [Dihydrolipoyllysine-residue acetyltransferase] S-acetyldihydrolipoyllysine <=> Acetyl-CoA + Enzyme N6-(dihydrolipoyl)lysine. Acetyl-CoA + Enzyme N6-(dihydrolipoyl)lysine <=> CoA + [Dihydrolipoyllysine-residue acetyltransferase] S-acetyldihydrolipoyllysine (R02569, EC 2.3.1.12). Catalysed by pyruvate dehydrogenase E2 component (dihydrolipoyllysine-residue acetyltransferase): aceF (BJF97_05325), BJF97_14670.
  Alternative to steps 1-3: Pyruvate => Acetyl-CoA. Pyruvate + CoA + NAD+ <=> Acetyl-CoA + CO2 + NADH + H+ (R00209, EC 1.2.1.104). Catalysed by pyruvate dehydrogenase E1 component: BJF97_05320; dihydrolipoyl dehydrogenase: BJF97_05330, BJF97_14665; pyruvate dehydrogenase E2 component (dihydrolipoyllysine-residue acetyltransferase): aceF, BJF97_14670. Alternatively: 2 Reduced ferredoxin + Acetyl-CoA + CO2 + 2 H+ <=> 2 Oxidized ferredoxin + Pyruvate + CoA (R01196, EC 1.2.7.1). Catalysed by pyruvate-ferredoxin/flavodoxin oxidoreductase: BJF97_13355, BJF97_19150. Alternatively: Pyruvate + CoA + Oxidized flavodoxin <=> Acetyl-CoA + CO2 + Reduced flavodoxin (R10866, EC 1.2.8.1). Catalysed by pyruvate-ferredoxin/flavodoxin oxidoreductase: BJF97_13355, BJF97_19150.
4. Enzyme N6-(dihydrolipoyl)lysine <=> Enzyme N6-(lipoyl)lysine. Reaction R07618 (BJF97_05330, BJF97_14665), as in step 6 of reaction sequence 1.

## Further reactions
  Oxaloacetate => Phosphoenolpyruvate. ATP + Oxaloacetate <=> ADP + Phosphoenolpyruvate + CO2 (R00341, EC 4.1.1.49). Catalysed by phosphoenolpyruvate carboxykinase (ATP): BJF97_17545, BJF97_26850.

## Compounds on the reference map, across all species
Pyruvate; Acetyl-CoA; 2-Oxoglutarate; Oxaloacetate; Succinate; Thiamin diphosphate; Phosphoenolpyruvate; Succinyl-CoA; Fumarate; (S)-Malate; Citrate; Isocitrate; cis-Aconitate; 2-(alpha-Hydroxyethyl)thiamine diphosphate; Oxalosuccinate; 3-Carboxy-1-hydroxypropyl-ThPP; Enzyme N6-(lipoyl)lysine; Enzyme N6-(dihydrolipoyl)lysine; [Dihydrolipoyllysine-residue succinyltransferase] S-succinyldihydrolipoyllysine; [Dihydrolipoyllysine-residue acetyltransferase] S-acetyldihydrolipoyllysine

Name of this pathway: Citrate cycle (TCA cycle) - Klebsiella sp. LTGPAF-6F
KEGG pathway kll00020
Class: Metabolism > Carbohydrate metabolism

The citrate cycle (TCA cycle, Krebs cycle) is an important aerobic pathway for the final steps of the oxidation of carbohydrates and fatty acids. The cycle starts with acetyl-CoA, the activated form of acetate, derived from glycolysis and pyruvate oxidation for carbohydrates and from beta oxidation of fatty acids. The two-carbon acetyl group in acetyl-CoA is transferred to the four-carbon compound of oxaloacetate to form the six-carbon compound of citrate. In a series of reactions two carbons in citrate are oxidized to CO2 and the reaction pathway supplies NADH for use in the oxidative phosphorylation and other metabolic processes. The pathway also supplies important precursor metabolites including 2-oxoglutarate. At the end of the cycle the remaining four-carbon part is transformed back to oxaloacetate. According to the genome sequence data, many organisms seem to lack genes for the full cycle, but contain genes for specific segments.

## Modules complete in this genome
  Citrate cycle, first carbon oxidation, oxaloacetate => 2-oxoglutarate (M00010)
  Citrate cycle, second carbon oxidation, 2-oxoglutarate => oxaloacetate (M00011)
  Gluconeogenesis, oxaloacetate => fructose-6P (M00003)
  Citrate cycle (TCA cycle, Krebs cycle) (M00009)
  Pyruvate oxidation, pyruvate => acetyl-CoA (M00307)

## Related pathways
  Glycolysis / Gluconeogenesis; Ascorbate and aldarate metabolism; Fatty acid biosynthesis; Fatty acid degradation; Oxidative phosphorylation; Arginine biosynthesis; Alanine, aspartate and glutamate metabolism; Valine, leucine and isoleucine degradation; Tyrosine metabolism; D-Amino acid metabolism; Glyoxylate and dicarboxylate metabolism
